Others in Escherichia coli MS 198 1
Subsystem of AGORA2 Escherichia coli MS 198 1, a genome-scale metabolic model of Escherichia coli MS 198 1, version 2.01. It holds 6 reactions and 8 genes.

1. Carnityl-CoA dehydratse (CRNCDH), EC 4.2.1.149
   L-Carnitinyl-CoA <-> crotonobetainyl-CoA + Water  (cytosol)
   Genes: WP_000004399.1 or HMPREF9552_RS03310

2. 2,3-dihydroxybenzoate adenylate synthase (DHBS), EC 2.7.7.58
   2,3-Dihydroxybenzoate + ATP + proton -> (2,3-Dihydroxybenzoyl)adenylate + Diphosphate  (cytosol)
   Genes: HMPREF9552_RS02760

3. Protein arginine iminohydrolase (PARGIH)
   L-Arginyl-Protein + Water + proton <-> Ammonium + Protein L-citrulline  (cytosol)
   Genes: HMPREF9552_RS04795

4. NADPH protein-disulfide oxidoreductase (PRODTHLOX)
   Nicotinamide adenine dinucleotide phosphate + Protein dithiol <-> proton + Nicotinamide adenine dinucleotide phosphate - reduced + Protein disulfide  (cytosol)
   Genes: HMPREF9552_RS08575

5. triphosphoribosyl-dephospho-CoA synthase (TPRDPCOAS)
   ATP + Dephospho-CoA + proton <-> Adenine + 2-(5-triphosphoribosyl)-3-dephospho-CoA  (cytosol)
   Genes: HMPREF9552_RS16975 or WP_001295473.1

6. Peptide-methionine thioredoxin-disulfide S-oxidoreductase (TRDOXOX)
   Water + Peptide-L-methionine + Oxidized thioredoxin <-> Peptide-L-methionine (R)-S-oxide + Reduced thioredoxin  (cytosol)
   Genes: HMPREF9552_RS11200